AGORA2 Staphylococcus aureus M0280: Fructose and mannose metabolism
Organism: Staphylococcus aureus M0280
6 reactions and 6 genes.

- D-Fructose 1-phosphate <=> Dihydroxyacetone phosphate + D-Glyceraldehyde in the cytosol. D-Fructose 1-Phosphate D-Glyceraldehyde-3-Phosphate-Lyase (EC 4.1.2.13), encoded by UGO_RS11060.
- ATP + D-Mannose => ADP + proton + D-Mannose 6-phosphate in the cytosol. Hexokinase (D-Mannose:ATP) (EC 2.7.1.1, 2.7.1.7), no gene assigned.
- D-Mannose 6-phosphate <=> D-Fructose 6-phosphate in the cytosol. Mannose-6-Phosphate Isomerase (EC 5.3.1.8), encoded by UGO_RS13595 or UGO_RS11150.
- D-Mannitol 1-phosphate + Nicotinamide adenine dinucleotide <=> D-Fructose 6-phosphate + proton + Nicotinamide adenine dinucleotide - reduced in the cytosol. mannitol-1-phosphate 5-dehydrogenase (EC 1.1.1.17), encoded by UGO_RS11205.
- D-Mannose 1-phosphate <=> D-Mannose 6-phosphate in the cytosol. Phosphomannomutase (EC 5.4.2.8), encoded by UGO_RS12850.
- ATP + D-Fructose => ADP + D-Fructose 6-phosphate + proton in the cytosol. Hexokinase (D-Fructose:ATP) (EC 2.7.1.1, 2.7.1.4), encoded by UGO_RS10610.

Genes: UGO_RS11060, UGO_RS10610, UGO_RS11205, UGO_RS13595, UGO_RS11150, UGO_RS12850